One subsystem of Bacteroides vulgatus ATCC 8482 (cgj-tang/MAMBO_MCMC_run), a genome-scale metabolic model of Phocaeicola vulgatus ATCC 8482: 7 reactions and 15 genes.
The model file names no subsystems; reactions are grouped by the subsystem or pathway that their identifiers have in BiGG, VMH, KEGG or MetaCyc, so a group may be only a fragment of its pathway.

- N-acetyl-D-glucosamine <=> N-acetyl-D-mannosamine in the cytosol. N-acetylglucosamine 2-epimerase (EC 5.1.3.8), encoded by 435590.12.peg.4391.
- N-acetyl-D-mannosamine + H2O + Phosphoenolpyruvate => N-acetylneuraminate + phosphate in the cytosol. N-acetylneuraminate synthase (EC 2.5.1.56, 4.1.3.19), encoded by 435590.12.peg.4307.
- N-acetylneuraminate + CTP => CMP-N-acetyl-beta-neuraminate(2-) + Diphosphate in the cytosol. CMP sialic acid synthase (EC 2.7.7.43), encoded by 435590.12.peg.4306.
- H2O + UDP-N-acetyl-alpha-D-glucosamine(2-) <=> N-acetyl-D-mannosamine + H+ + UDP in the cytosol. UDP-N-acetyl-D-glucosamine 2-epimerase (Hydrolysis) (EC 5.1.3.14), encoded by 435590.12.peg.1665 or 435590.12.peg.740 or 435590.12.peg.3142 or 435590.12.peg.1659 or 435590.12.peg.734 or 435590.12.peg.4310 or 435590.12.peg.3566.
- ATP + D-Glucosamine => ADP + D-Glucosamine 6-phosphate + H+ in the cytosol. hexokinase (D-glucosamine:ATP) (EC 2.7.1.1), no gene assigned.
- UDP-N-acetyl-D-mannosamine + Undecaprenyl diphospho N-acetyl-glucosamine <=> N-Acetyl-beta-D-mannosaminyl-1,4-N-acetyl-D- glucosaminyldiphosphoundecaprenol + H+ + UDP in the cytosol. beta-1,4-N-acetylmannosaminyltransferase (EC 2.4.1.187), encoded by 435590.12.peg.3671 or 435590.12.peg.4183 or 435590.12.peg.735 or 435590.12.peg.1664.
- Phosphoenolpyruvate + UDP-N-acetyl-alpha-D-glucosamine(2-) <=> phosphate + UDP-N-acetyl-3-O-(1-carboxyvinyl)-D-glucosamine in the cytosol. UDP-N-acetylglucosamine 1-carboxyvinyltransferase (EC 2.5.1.7), encoded by 435590.12.peg.1770.

Genes: 435590.12.peg.4391, 435590.12.peg.4307, 435590.12.peg.4306, 435590.12.peg.3671, 435590.12.peg.4183, 435590.12.peg.735, 435590.12.peg.1664, 435590.12.peg.1665, 435590.12.peg.740, 435590.12.peg.3142, 435590.12.peg.1659, 435590.12.peg.734, 435590.12.peg.4310, 435590.12.peg.3566, 435590.12.peg.1770

Subsystem: Aminosugar metabolism